Biosynthesis of secondary metabolites - Starkeya sp. ORNL1 (part 2 of 3)
KEGG pathway star01110
Organism: Starkeya sp. ORNL1 (Prokaryotes > Bacteria > Alphaproteobacteria > Starkeya)
Derived from the reference map by orthology, which does not show that the pathway is active here.

Ubiquinone biosynthesis, prokaryotes, chorismate (+ polyprenyl-PP) => ubiquinol (module M00117, partly present)
(1) Chorismate <=> 4-Hydroxybenzoate. Reaction R01302. No gene is listed for this step.
(2) 4-Hydroxybenzoate + all-trans-Polyprenyl diphosphate <=> 4-Hydroxy-3-polyprenylbenzoate. all-trans-Polyprenyl diphosphate + 4-Hydroxybenzoate <=> 4-Hydroxy-3-polyprenylbenzoate + Diphosphate (R05000, EC 2.5.1.39). Catalysed by 4-hydroxybenzoate polyprenyltransferase: G3545_11975.
(3) 4-Hydroxy-3-polyprenylbenzoate <=> 2-Polyprenylphenol. 2-Polyprenylphenol + CO2 <=> 4-Hydroxy-3-polyprenylbenzoate (R04985, EC 4.1.1.98). Catalysed by flavin prenyltransferase: G3545_21655.
(4) 2-Polyprenylphenol <=> 2-Polyprenyl-6-hydroxyphenol. Reaction R08768. No gene is listed for this step.
(5) 2-Polyprenyl-6-hydroxyphenol <=> 2-Polyprenyl-6-methoxyphenol. 2-Polyprenyl-6-hydroxyphenol + S-Adenosyl-L-methionine <=> 2-Polyprenyl-6-methoxyphenol + S-Adenosyl-L-homocysteine (R08769, EC 2.1.1.222). Catalysed by 2-polyprenyl-6-hydroxyphenyl methylase / 3-demethylubiquinone-9 3-methyltransferase: ubiG (G3545_25610).
(6) 2-Polyprenyl-6-methoxyphenol <=> 2-Methoxy-6-all-trans-polyprenyl-1,4-benzoquinol. 2-Polyprenyl-6-methoxyphenol + Oxygen <=> 2-Methoxy-6-all-trans-polyprenyl-1,4-benzoquinol + H2O (R12658, EC 1.14.13.-). Catalysed by 2-octaprenyl-6-methoxyphenol hydroxylase: G3545_03120, G3545_21295.
(7) 2-Methoxy-6-all-trans-polyprenyl-1,4-benzoquinol <=> 5-Methoxy-2-methyl-3-(all-trans-polyprenyl)benzene-1,4-diol. S-Adenosyl-L-methionine + 2-Methoxy-6-all-trans-polyprenyl-1,4-benzoquinol <=> S-Adenosyl-L-homocysteine + 5-Methoxy-2-methyl-3-(all-trans-polyprenyl)benzene-1,4-diol (R09737, EC 2.1.1.201). Catalysed by demethylmenaquinone methyltransferase / 2-methoxy-6-polyprenyl-1,4-benzoquinol methylase: ubiE (G3545_17105).
(8) 5-Methoxy-2-methyl-3-(all-trans-polyprenyl)benzene-1,4-diol <=> 3-Demethylubiquinol. Reaction R12067. No gene is listed for this step.
(9) 3-Demethylubiquinol <=> Ubiquinol. S-Adenosyl-L-methionine + 3-Demethylubiquinol <=> S-Adenosyl-L-homocysteine + Ubiquinol (R12657, EC 2.1.1.64). Catalysed by 2-polyprenyl-6-hydroxyphenyl methylase / 3-demethylubiquinone-9 3-methyltransferase: ubiG.

Ornithine-ammonia cycle (module M00978, partly present)
(1) Ammonia <=> L-Glutamine. ATP + L-Glutamate + Ammonia <=> ADP + Orthophosphate + L-Glutamine (R00253, EC 6.3.1.2). Catalysed by glutamine synthetase: glnA (G3545_02185), G3545_07665, G3545_12025, G3545_17750.
(2) L-Glutamine <=> Carbamoyl phosphate. 2 ATP + L-Glutamine + HCO3- + H2O <=> 2 ADP + Orthophosphate + L-Glutamate + Carbamoyl phosphate (R00575, EC 6.3.5.5). Catalysed by carbamoyl-phosphate synthase large subunit: carB (G3545_29385); carbamoyl-phosphate synthase small subunit: carA (G3545_29405).
(3) Carbamoyl phosphate <=> L-Citrulline. Carbamoyl phosphate + L-Ornithine <=> Orthophosphate + L-Citrulline (R01398, EC 2.1.3.3). Catalysed by ornithine carbamoyltransferase: argF (G3545_11710), argF (G3545_17575).
(4) L-Citrulline <=> N-(L-Arginino)succinate. ATP + L-Citrulline + L-Aspartate <=> AMP + Diphosphate + N-(L-Arginino)succinate (R01954, EC 6.3.4.5). Catalysed by argininosuccinate synthase: G3545_21090.
(5) N-(L-Arginino)succinate <=> L-Arginine. N-(L-Arginino)succinate <=> Fumarate + L-Arginine (R01086, EC 4.3.2.1). Catalysed by argininosuccinate lyase: argH (G3545_21145).
(6) L-Arginine <=> CO2 + Ammonia. Reaction R13308. No gene is listed for this step.

Pantothenate biosynthesis, valine/L-aspartate => pantothenate (module M00119, partly present)
(1) L-Valine <=> 3-Methyl-2-oxobutanoic acid. Reaction R01214 (G3545_00345, G3545_10150, G3545_14965, G3545_23345, G3545_28220), as in step 5 of module M00019.
(2) 3-Methyl-2-oxobutanoic acid <=> 2-Dehydropantoate. 5,10-Methylenetetrahydrofolate + 3-Methyl-2-oxobutanoic acid + H2O <=> Tetrahydrofolate + 2-Dehydropantoate (R01226, EC 2.1.2.11). Catalysed by 3-methyl-2-oxobutanoate hydroxymethyltransferase: panB (G3545_06485).
(3) 2-Dehydropantoate <=> (R)-Pantoate. (R)-Pantoate + NADP+ <=> 2-Dehydropantoate + NADPH + H+ (R02472, EC 1.1.1.169). Catalysed by 2-dehydropantoate 2-reductase: G3545_20720, G3545_24645.
(4) New starting compound: L-Aspartate <=> beta-Alanine. Reaction R00489. No gene is listed for this step.
(5) (R)-Pantoate + beta-Alanine <=> Pantothenate. ATP + (R)-Pantoate + beta-Alanine <=> AMP + Diphosphate + Pantothenate (R02473, EC 6.3.2.1). Catalysed by pantoate--beta-alanine ligase: G3545_04325.

C10-C20 isoprenoid biosynthesis, bacteria (module M00364, partly present)
(1) Dimethylallyl diphosphate + Isopentenyl diphosphate <=> Geranyl diphosphate. Dimethylallyl diphosphate + Isopentenyl diphosphate <=> Diphosphate + Geranyl diphosphate (R01658, EC 2.5.1.1). Catalysed by farnesyl diphosphate synthase: G3545_25500.
(2) Geranyl diphosphate + Isopentenyl diphosphate <=> trans,trans-Farnesyl diphosphate. Geranyl diphosphate + Isopentenyl diphosphate <=> Diphosphate + trans,trans-Farnesyl diphosphate (R02003, EC 2.5.1.10). Catalysed by farnesyl diphosphate synthase: G3545_25500.
(3) trans,trans-Farnesyl diphosphate + Isopentenyl diphosphate <=> Geranylgeranyl diphosphate. Reaction R02061. No gene is listed for this step.

Further reactions
7,9,12-Octaketide intermediate 3 <=> Octaketide bicyclic intermediate. 7,9,12-Octaketide intermediate 3 <=> Octaketide bicyclic intermediate + H2O (R09305, EC 4.-.-.-). Catalysed by cyclase: G3545_23870.
Geranylgeranyl diphosphate <=> Prephytoene diphosphate. 2 Geranylgeranyl diphosphate <=> Diphosphate + Prephytoene diphosphate (R02065, EC 2.5.1.32). Catalysed by 15-cis-phytoene synthase: G3545_02120.
Prephytoene diphosphate <=> 15-cis-Phytoene. Prephytoene diphosphate <=> Diphosphate + 15-cis-Phytoene (R04218, EC 2.5.1.32). Catalysed by 15-cis-phytoene synthase: G3545_02120.
Acetyl-CoA <=> Acetoacetyl-CoA. 2 Acetyl-CoA <=> CoA + Acetoacetyl-CoA (R00238, EC 2.3.1.9). Catalysed by acetyl-CoA C-acetyltransferase: G3545_12955, G3545_25530.
trans-Anhydromevalonate 5-phosphate <=> Isopentenyl phosphate. trans-Anhydromevalonate 5-phosphate <=> Isopentenyl phosphate + CO2 (R12895, EC 4.1.1.126). Catalysed by flavin prenyltransferase: G3545_21655.
(5S,6S)-6-Amino-5-hydroxycyclohexa-1,3-diene-1-carboxylate <=> (1R,6S)-6-Amino-5-oxocyclohex-2-ene-1-carboxylate (R09707, EC 5.3.3.17). Catalysed by trans-2,3-dihydro-3-hydroxyanthranilate isomerase: G3545_00190.
Demethylmenaquinol <=> Menaquinol. Demethylmenaquinol + S-Adenosyl-L-methionine <=> Menaquinol + S-Adenosyl-L-homocysteine (R09736, EC 2.1.1.163). Catalysed by demethylmenaquinone methyltransferase / 2-methoxy-6-polyprenyl-1,4-benzoquinol methylase: ubiE.
D-Fructose 6-phosphate <=> D-Mannose 6-phosphate. D-Mannose 6-phosphate <=> D-Fructose 6-phosphate (R00772, EC 5.3.1.8). Catalysed by mannose-1-phosphate guanylyltransferase / mannose-6-phosphate isomerase: G3545_04075.
D-Mannose 6-phosphate <=> D-Mannose 1-phosphate (R01818, EC 5.4.2.8). Catalysed by phosphomannomutase / phosphoglucomutase: G3545_03815.
D-Mannose 1-phosphate <=> GDP-mannose. GTP + D-Mannose 1-phosphate <=> Diphosphate + GDP-mannose (R00885, EC 2.7.7.13). Catalysed by mannose-1-phosphate guanylyltransferase / mannose-6-phosphate isomerase: G3545_04075.
L-Galactose <=> L-Galactono-1,4-lactone. L-Galactose + NAD+ <=> L-Galactono-1,4-lactone + NADH + H+ (R07675, EC 1.1.1.122). Catalysed by D-threo-aldose 1-dehydrogenase: G3545_23350.
Glycine <=> 5-Aminolevulinate. Succinyl-CoA + Glycine <=> 5-Aminolevulinate + CoA + CO2 (R00830, EC 2.3.1.37). Catalysed by 5-aminolevulinate synthase: hemA (G3545_16515).
Anthraniloyl-CoA <=> 2-Methylquinolin-4-ol. Anthraniloyl-CoA + 2 Malonyl-CoA <=> 2-Methylquinolin-4-ol + 3 CO2 + 3 CoA (R12049, EC 2.3.1.-). Catalysed by acyl carrier protein: G3545_06385, G3545_11805, G3545_13055, G3545_20235, G3545_22440.
Indoleglycerol phosphate <=> Indole. Indoleglycerol phosphate <=> Indole + D-Glyceraldehyde 3-phosphate (R02340, EC 4.2.1.20). Catalysed by tryptophan synthase alpha chain: G3545_17780; tryptophan synthase beta chain: trpB.
L-Methionine <=> S-Adenosyl-L-methionine. Orthophosphate + Diphosphate + S-Adenosyl-L-methionine <=> ATP + L-Methionine + H2O (R00177, EC 2.5.1.6). Catalysed by S-adenosylmethionine synthetase: G3545_18140.
L-Tryptophan <=> Tryptamine. L-Tryptophan <=> Tryptamine + CO2 (R00685, EC 4.1.1.105, 4.1.1.28). Catalysed by aromatic-L-amino-acid/L-tryptophan decarboxylase: G3545_08810.
dTDP-4-oxo-6-deoxy-D-glucose <=> dTDP-4-dehydro-beta-L-rhamnose (R06514, EC 5.1.3.13). Catalysed by dTDP-4-dehydrorhamnose 3,5-epimerase: rfbC (G3545_15065).
Prephenate <=> Phenylpyruvate. Prephenate <=> Phenylpyruvate + H2O + CO2 (R01373, EC 4.2.1.51). Catalysed by prephenate dehydratase: G3545_16800.
Phenylpyruvate <=> L-Phenylalanine. L-Phenylalanine + 2-Oxoglutarate <=> Phenylpyruvate + L-Glutamate (R00694, EC 2.6.1.1, 2.6.1.9). Catalysed by aspartate aminotransferase: G3545_24750, G3545_29305; histidinol-phosphate aminotransferase: G3545_21390.
L-Arogenate <=> L-Tyrosine. L-Arogenate + NAD+ <=> L-Tyrosine + CO2 + NADH + H+ (R00732, EC 1.3.1.43). Catalysed by cyclohexadieny/prephenate dehydrogenase: G3545_21385.
L-Arogenate <=> L-Phenylalanine. L-Arogenate <=> L-Phenylalanine + H2O + CO2 (R00691, EC 4.2.1.51). Catalysed by prephenate dehydratase: G3545_16800.
L-Glutamate + L-Cysteine => gamma-L-Glutamyl-L-cysteine. ATP + L-Glutamate + L-Cysteine <=> ADP + Orthophosphate + gamma-L-Glutamyl-L-cysteine (R00894, EC 6.3.2.2). Catalysed by glutamate---cysteine ligase: G3545_12005.
L-Histidine => Hercynine. L-Histidine + 3 S-Adenosyl-L-methionine + H+ <=> Hercynine + 3 S-Adenosyl-L-homocysteine (R01169, EC 2.1.1.44). Catalysed by L-histidine Nalpha-methyltransferase: egtD (G3545_14755).
trans,trans-Farnesyl diphosphate <=> di-trans,poly-cis-Undecaprenyl diphosphate. trans,trans-Farnesyl diphosphate + 8 Isopentenyl diphosphate <=> di-trans,poly-cis-Undecaprenyl diphosphate + 8 Diphosphate (R06447, EC 2.5.1.31). Catalysed by undecaprenyl diphosphate synthase: G3545_03760.
trans,trans-Farnesyl diphosphate <=> all-trans-Octaprenyl diphosphate. trans,trans-Farnesyl diphosphate + 5 Isopentenyl diphosphate <=> all-trans-Octaprenyl diphosphate + 5 Diphosphate (R09248, EC 2.5.1.90). Catalysed by octaprenyl-diphosphate synthase: G3545_17870.
Acyl-carrier protein + Malonyl-CoA <=> Malonyl-[acyl-carrier protein]. Malonyl-CoA + Acyl-carrier protein <=> CoA + Malonyl-[acyl-carrier protein] (R01626, EC 2.3.1.39). Catalysed by [acyl-carrier-protein] S-malonyltransferase: fabD (G3545_06395).
Acetyl-CoA <=> Malonyl-CoA. ATP + Acetyl-CoA + HCO3- <=> ADP + Orthophosphate + Malonyl-CoA (R00742, EC 6.4.1.2). Catalysed by acetyl-CoA carboxylase, biotin carboxylase subunit: accC (G3545_05765); acetyl-CoA carboxylase carboxyl transferase subunit alpha: G3545_25255; acetyl-CoA carboxylase carboxyl transferase subunit beta: G3545_17785; acetyl-CoA carboxylase biotin carboxyl carrier protein: G3545_05760, G3545_15565.
Acetaldehyde <=> Acetate. Acetaldehyde + NAD+ + H2O <=> Acetate + NADH + H+ (R00710, EC 1.2.1.3). Catalysed by aldehyde dehydrogenase (NAD+): G3545_03220, G3545_11590, G3545_26515.
Acetate <=> Acetyl-CoA. ATP + Acetate + CoA <=> AMP + Diphosphate + Acetyl-CoA (R00235, EC 6.2.1.1). Catalysed by acetyl-CoA synthetase: acs (G3545_25155).
cis-beta-D-Glucosyl-2-hydroxycinnamate <=> cis-2-Hydroxycinnamate. cis-beta-D-Glucosyl-2-hydroxycinnamate + H2O <=> cis-2-Hydroxycinnamate + D-Glucose (R04998, EC 3.2.1.21). Catalysed by beta-glucosidase: G3545_13050.
Acetaldehyde <=> Acetate. Acetaldehyde + NADP+ + H2O <=> Acetate + NADPH + H+ (R00711, EC 1.2.1.-). Catalysed by aldehyde dehydrogenase: G3545_09090, G3545_11675.
Malonyl-CoA <=> Dodecanoyl-[acyl-carrier protein]. Malonyl-CoA + Acetyl-CoA <=> Dodecanoyl-[acyl-carrier protein] (R11671). Catalysed by 3-oxoacyl-[acyl-carrier protein] reductase: fabG (G3545_06390), G3545_07645, G3545_10775, G3545_10850, G3545_10860, G3545_11070, G3545_11115, G3545_11630, G3545_14460, G3545_15765, G3545_19265, G3545_19965, G3545_20420, fabG (G3545_20800), G3545_21730, G3545_26360; enoyl-[acyl-carrier protein] reductase I: fabI (G3545_16790), fabI (G3545_16880); [acyl-carrier-protein] S-malonyltransferase: fabD.
L-Aspartate <=> Oxaloacetate. L-Aspartate + 2-Oxoglutarate <=> Oxaloacetate + L-Glutamate (R00355, EC 2.6.1.1). Catalysed by aspartate aminotransferase: G3545_24750, G3545_29305.
Oxaloacetate <=> Phosphoenolpyruvate. ATP + Oxaloacetate <=> ADP + Phosphoenolpyruvate + CO2 (R00341, EC 4.1.1.49). Catalysed by phosphoenolpyruvate carboxykinase (ATP): G3545_15155.
Phosphoenolpyruvate + Glycerone <=> Pyruvate + Glycerone phosphate (R01012, EC 2.7.1.121). Catalysed by phosphoenolpyruvate---glycerone phosphotransferase subunit DhaK: dhaK (G3545_14530), G3545_16160, dhaK (G3545_27715).
Pyruvate <=> Phosphoenolpyruvate. ATP + Pyruvate <=> ADP + Phosphoenolpyruvate (R00200, EC 2.7.1.40). Catalysed by pyruvate kinase: pyk (G3545_26080).
Pyruvate <=> Acetyl-CoA. Pyruvate + CoA + NAD+ <=> Acetyl-CoA + CO2 + NADH + H+ (R00209, EC 1.2.1.104). Catalysed by pyruvate dehydrogenase E1 component subunit alpha: pdhA (G3545_03575); pyruvate dehydrogenase E1 component subunit beta: G3545_03565; pyruvate dehydrogenase E1 component: G3545_26075; dihydrolipoyl dehydrogenase: lpdA, G3545_22650; pyruvate dehydrogenase E2 component (dihydrolipoyllysine-residue acetyltransferase): G3545_03560, G3545_23800.
4-Coumarate <=> 4-Hydroxystyrene. 4-Coumarate <=> 4-Hydroxystyrene + CO2 (R02952, EC 4.1.1.102). Catalysed by flavin prenyltransferase: G3545_21655.
Sinapyl alcohol <=> Syringyl lignin (R03919, EC 1.11.1.21). Catalysed by catalase-peroxidase: katG (G3545_22945).
3,4-Dihydroxy-L-phenylalanine <=> Dopamine. 3,4-Dihydroxy-L-phenylalanine <=> Dopamine + CO2 (R02080, EC 4.1.1.28). Catalysed by aromatic-L-amino-acid/L-tryptophan decarboxylase: G3545_08810.
Dopamine <=> 3,4-Dihydroxyphenylacetaldehyde. Dopamine + H2O + Oxygen <=> 3,4-Dihydroxyphenylacetaldehyde + Ammonia + Hydrogen peroxide (R04300, EC 1.4.3.4). Catalysed by monoamine oxidase: G3545_24140.
L-Tyrosine <=> 3-(4-Hydroxyphenyl)pyruvate. L-Tyrosine + 2-Oxoglutarate <=> 3-(4-Hydroxyphenyl)pyruvate + L-Glutamate (R00734, EC 2.6.1.1, 2.6.1.9). Catalysed by aspartate aminotransferase: G3545_24750, G3545_29305; histidinol-phosphate aminotransferase: G3545_21390.
L-Tyrosine <=> Tyramine. L-Tyrosine <=> Tyramine + CO2 (R00736, EC 4.1.1.28). Catalysed by aromatic-L-amino-acid/L-tryptophan decarboxylase: G3545_08810.
Coniferyl alcohol <=> Guaiacyl lignin (R02596, EC 1.11.1.21). Catalysed by catalase-peroxidase: katG.
4-Coumaryl alcohol <=> p-Hydroxyphenyl lignin (R04007, EC 1.11.1.21). Catalysed by catalase-peroxidase: katG.
Dimethylallyl diphosphate <=> tRNA containing 6-isopentenyladenosine. Dimethylallyl diphosphate + tRNA adenine <=> Diphosphate + tRNA containing 6-isopentenyladenosine (R01122, EC 2.5.1.75). Catalysed by tRNA dimethylallyltransferase: miaA (G3545_24010).
Dimethylallyl diphosphate <=> 1-Hydroxy-2-methyl-2-butenyl 4-diphosphate. Dimethylallyl diphosphate + 2 Oxidized ferredoxin + H2O <=> 1-Hydroxy-2-methyl-2-butenyl 4-diphosphate + 2 Reduced ferredoxin + 2 H+ (R08210, EC 1.17.7.4). Catalysed by 4-hydroxy-3-methylbut-2-en-1-yl diphosphate reductase: ispH.
Menaquinone <=> Menaquinol. Menaquinone + H+ + NADH <=> Menaquinol + NAD+ (R02964, EC 1.6.5.2). Catalysed by NAD(P)H dehydrogenase (quinone): G3545_06915, G3545_24985; NAD(P)H dehydrogenase (quinone): wrbA (G3545_03030); NAD(P)H dehydrogenase (quinone): G3545_25965.
Phylloquinol <=> Phylloquinone. Phylloquinone + NADH + H+ <=> Phylloquinol + NAD+ (R03816, EC 1.6.5.2). Catalysed by NAD(P)H dehydrogenase (quinone): G3545_06915, G3545_24985; NAD(P)H dehydrogenase (quinone): wrbA; NAD(P)H dehydrogenase (quinone): G3545_25965.
Diacetyl <=> (S)-Acetoin. Diacetyl + NADH + H+ <=> (S)-Acetoin + NAD+ (R09078, EC 1.1.1.304). Catalysed by meso-butanediol dehydrogenase / (S,S)-butanediol dehydrogenase / diacetyl reductase: G3545_23155, G3545_28480; meso-butanediol dehydrogenase / (S,S)-butanediol dehydrogenase / diacetyl reductase: G3545_11440.
2-Oxoglutarate <=> Succinyl-CoA. 2-Oxoglutarate + CoA + NAD+ <=> Succinyl-CoA + CO2 + NADH + H+ (R08549, EC 1.2.1.105). Catalysed by 2-oxoglutarate dehydrogenase E1 component: G3545_22665; dihydrolipoyl dehydrogenase: lpdA, G3545_22650; 2-oxoglutarate dehydrogenase E2 component (dihydrolipoamide succinyltransferase): odhB (G3545_22660).
L-Glutamate <=> 2-Oxoglutarate. 2 L-Glutamate + NADP+ <=> L-Glutamine + 2-Oxoglutarate + NADPH + H+ (R00114, EC 1.4.1.13). Catalysed by glutamate synthase (NADPH) large chain: gltB (G3545_25665); glutamate synthase (NADPH) small chain: G3545_25660.
L-Glutamate <=> L-Glutamyl 5-phosphate. ATP + L-Glutamate <=> ADP + L-Glutamyl 5-phosphate (R00239, EC 2.7.2.11). Catalysed by glutamate 5-kinase: G3545_20075.
L-Glutamate <=> N-Acetyl-L-glutamate. Acetyl-CoA + L-Glutamate <=> CoA + N-Acetyl-L-glutamate (R00259, EC 2.3.1.1). Catalysed by glutamate N-acetyltransferase / amino-acid N-acetyltransferase: argJ (G3545_25365).
N-Acetyl-L-glutamate <=> N-Acetyl-L-glutamate 5-phosphate. ATP + N-Acetyl-L-glutamate <=> ADP + N-Acetyl-L-glutamate 5-phosphate (R02649, EC 2.7.2.8). Catalysed by acetylglutamate kinase: argB (G3545_17635).
Uroporphyrinogen I <=> Coproporphyrinogen I. Uroporphyrinogen I <=> Coproporphyrinogen I + 4 CO2 (R04972, EC 4.1.1.37). Catalysed by uroporphyrinogen decarboxylase: G3545_18740.
Heme <=> Heme O. Heme + H2O + trans,trans-Farnesyl diphosphate <=> Heme O + Diphosphate (R07411, EC 2.5.1.141). Catalysed by heme o synthase: G3545_12515.
Heme O <=> Heme A. Heme O + H2O + 2 Acceptor <=> Heme A + 2 Reduced acceptor (R07412, EC 1.17.99.9). Catalysed by heme a synthase: G3545_02965.
Heme <=> Biliverdin-IX-delta. Heme + 3 Reduced acceptor + 3 Oxygen <=> Biliverdin-IX-delta + CO + Fe2+ + 3 Acceptor + 3 H2O (R11816, EC 1.14.99.58). Catalysed by heme oxygenase (biliverdin-IX-beta and delta-forming): G3545_20855; heme oxygenase (biliverdin-IX-beta and delta-forming): G3545_15160.
3-Phospho-D-glycerate <=> 3-Phospho-D-glyceroyl phosphate. ATP + 3-Phospho-D-glycerate <=> ADP + 3-Phospho-D-glyceroyl phosphate (R01512, EC 2.7.2.3). Catalysed by phosphoglycerate kinase: G3545_24235.
3-Phospho-D-glycerate <=> 3-Phosphonooxypyruvate. 3-Phospho-D-glycerate + NAD+ <=> 3-Phosphonooxypyruvate + NADH + H+ (R01513, EC 1.1.1.95). Catalysed by D-3-phosphoglycerate dehydrogenase / 2-oxoglutarate reductase: G3545_10545, G3545_15760, G3545_16205, G3545_16240, G3545_19475, G3545_24575.
L-Serine <=> Pyruvate. L-Serine <=> Pyruvate + Ammonia (R00220, EC 4.3.1.17, 4.3.1.19). Catalysed by L-serine dehydratase: G3545_24525; threonine dehydratase: G3545_00480, G3545_02785.
L-Serine <=> O-Phospho-L-serine. O-Phospho-L-serine + H2O <=> L-Serine + Orthophosphate (R00582, EC 3.1.3.3). Catalysed by phosphoserine phosphatase: serB (G3545_24005).
O-Phospho-L-serine <=> 3-Phosphonooxypyruvate. O-Phospho-L-serine + 2-Oxoglutarate <=> 3-Phosphonooxypyruvate + L-Glutamate (R04173, EC 2.6.1.52). Catalysed by phosphoserine aminotransferase: G3545_24570.
L-Serine <=> L-Cysteine. L-Serine + Hydrogen sulfide <=> L-Cysteine + H2O (R00891, EC 4.2.1.22). Catalysed by cystathionine beta-synthase: G3545_02360.
L-Serine <=> L-Cystathionine. L-Serine + L-Homocysteine <=> L-Cystathionine + H2O (R01290, EC 4.2.1.22). Catalysed by cystathionine beta-synthase: G3545_02360.
L-Cystathionine <=> L-Cysteine. L-Cystathionine + H2O <=> L-Cysteine + Ammonia + 2-Oxobutanoate (R01001, EC 4.4.1.1). Catalysed by cystathionine gamma-lyase: G3545_02355.
L-Cystathionine <=> L-Homocysteine. L-Cystathionine + H2O <=> L-Homocysteine + Ammonia + Pyruvate (R01286, EC 4.4.1.13). Catalysed by cysteine-S-conjugate beta-lyase: metC (G3545_05315).
L-Homocysteine <=> L-Methionine. 5-Methyltetrahydrofolate + L-Homocysteine <=> Tetrahydrofolate + L-Methionine (R00946, EC 2.1.1.13). Catalysed by 5-methyltetrahydrofolate--homocysteine methyltransferase: metH (G3545_00170).
2-(2'-Methylthio)ethylmalic acid <=> 3-(2'-Methylthio)ethylmalic acid (R08620, EC 4.2.1.170). Catalysed by 3-isopropylmalate/(R)-2-methylmalate dehydratase large subunit: leuC.
2-Oxo-5-methylthiopentanoic acid <=> Homomethionine. 2-Oxo-5-methylthiopentanoic acid + L-Amino acid <=> Homomethionine + 2-Oxo acid (R08622, EC 2.6.1.-). Catalysed by branched-chain amino acid aminotransferase: G3545_00345, G3545_10150, G3545_14965, G3545_23345, G3545_28220.
D-Glycerate <=> 2-Phospho-D-glycerate. D-Glycerate + ATP <=> 2-Phospho-D-glycerate + ADP (R08572, EC 2.7.1.165). Catalysed by glycerate 2-kinase: G3545_24065.
2-Phospho-D-glycerate <=> Phosphoenolpyruvate. 2-Phospho-D-glycerate <=> Phosphoenolpyruvate + H2O (R00658, EC 4.2.1.11). Catalysed by enolase 1/2/3: eno (G3545_03585).
2-Phospho-D-glycerate <=> 3-Phospho-D-glycerate (R01518, EC 5.4.2.11). Catalysed by 2,3-bisphosphoglycerate-dependent phosphoglycerate mutase: G3545_12090.
Ammonia <=> Carbamoyl phosphate. ATP + Ammonia + HCO3- <=> ADP + Carbamoyl phosphate + H2O (R00150, EC 2.7.2.2). Catalysed by carbamate kinase: arcC (G3545_11715).
Ammonia <=> L-Glutamine. L-Glutamine + H2O <=> L-Glutamate + Ammonia (R00256, EC 3.5.1.2, 6.3.5.5). Catalysed by glutaminase: glsA (G3545_15700), G3545_17760; carbamoyl-phosphate synthase large subunit: carB; carbamoyl-phosphate synthase small subunit: carA; phosphoribosylformylglycinamidine synthase subunit PurQ / glutaminase: purQ (G3545_01135).
L-Proline <=> (S)-1-Pyrroline-5-carboxylate. L-Proline + NAD+ <=> (S)-1-Pyrroline-5-carboxylate + NADH + H+ (R01248, EC 1.5.1.2). Catalysed by pyrroline-5-carboxylate reductase: G3545_02395, G3545_06970, G3545_28185.
L-Proline <=> (S)-1-Pyrroline-5-carboxylate. L-Proline + NADP+ <=> (S)-1-Pyrroline-5-carboxylate + NADPH + H+ (R01251, EC 1.5.1.2). Catalysed by pyrroline-5-carboxylate reductase: G3545_02395, G3545_06970, G3545_28185.
L-Proline <=> (S)-1-Pyrroline-5-carboxylate. L-Proline + Quinone <=> (S)-1-Pyrroline-5-carboxylate + Hydroquinone (R01253, EC 1.5.5.2). Catalysed by RHH-type transcriptional regulator, proline utilization regulon repressor / proline dehydrogenase / delta 1-pyrroline-5-carboxylate dehydrogenase: putA (G3545_01490).
ATP + Glycerol <=> ADP + sn-Glycerol 3-phosphate (R00847, EC 2.7.1.30). Catalysed by glycerol kinase: glpK (G3545_12910).
Links Glycerol and Glycerone. Glycerol + NAD+ <=> Glycerone + NADH + H+ (R01034, EC 1.1.1.6). Catalysed by glycerol dehydrogenase: G3545_22280.
Links D-Glyceraldehyde and D-Glycerate. D-Glyceraldehyde + NAD+ + H2O <=> D-Glycerate + NADH + H+ (R01752, EC 1.2.1.3). Catalysed by aldehyde dehydrogenase (NAD+): G3545_03220, G3545_11590, G3545_26515.
CDP-diacylglycerol <=> Phosphatidylserine. CDP-diacylglycerol + L-Serine <=> CMP + Phosphatidylserine (R01800, EC 2.7.8.8). Catalysed by CDP-diacylglycerol---serine O-phosphatidyltransferase: pssA (G3545_07730).
Phosphatidylserine <=> Phosphatidylethanolamine. Phosphatidylserine <=> Phosphatidylethanolamine + CO2 (R02055, EC 4.1.1.65). Catalysed by phosphatidylserine decarboxylase: G3545_07735.
Phosphatidate <=> CDP-diacylglycerol. CTP + Phosphatidate <=> Diphosphate + CDP-diacylglycerol (R01799, EC 2.7.7.41). Catalysed by phosphatidate cytidylyltransferase: G3545_03755.
CDP-diacylglycerol <=> Phosphatidylcholine. CDP-diacylglycerol + Choline <=> CMP + Phosphatidylcholine (R05794, EC 2.7.8.24). Catalysed by phosphatidylcholine synthase: G3545_03125.
Phosphatidate <=> 1-Acyl-sn-glycerol 3-phosphate. Phosphatidate + CoA <=> 1-Acyl-sn-glycerol 3-phosphate + Acyl-CoA (R02241, EC 2.3.1.51). Catalysed by 1-acyl-sn-glycerol-3-phosphate acyltransferase: G3545_12870.
Phosphatidylcholine <=> 1,2-Diacyl-sn-glycerol. Phosphatidylcholine + H2O <=> 1,2-Diacyl-sn-glycerol + Choline phosphate (R01312, EC 3.1.4.3). Catalysed by phospholipase C: G3545_07810.
1,2-Diacyl-sn-glycerol <=> Phosphatidate. ATP + 1,2-Diacyl-sn-glycerol <=> ADP + Phosphatidate (R02240, EC 2.7.1.107). Catalysed by diacylglycerol kinase (ATP): G3545_19755.
Phosphatidylethanolamine <=> 1,2-Diacyl-sn-glycerol. Phosphatidylethanolamine + H2O <=> 1,2-Diacyl-sn-glycerol + Ethanolamine phosphate (R02052, EC 3.1.4.3). Catalysed by phospholipase C: G3545_07810.
Phosphatidylethanolamine <=> Phosphatidyl-N-methylethanolamine. S-Adenosyl-L-methionine + Phosphatidylethanolamine <=> S-Adenosyl-L-homocysteine + Phosphatidyl-N-methylethanolamine (R02056, EC 2.1.1.17). Catalysed by phosphatidylethanolamine/phosphatidyl-N-methylethanolamine N-methyltransferase: G3545_15855, G3545_18355, G3545_27830.
Phosphatidyl-N-methylethanolamine <=> Phosphatidyl-N-dimethylethanolamine. S-Adenosyl-L-methionine + Phosphatidyl-N-methylethanolamine <=> S-Adenosyl-L-homocysteine + Phosphatidyl-N-dimethylethanolamine (R03424, EC 2.1.1.71). Catalysed by phosphatidylethanolamine/phosphatidyl-N-methylethanolamine N-methyltransferase: G3545_15855, G3545_18355, G3545_27830.
Phosphatidyl-N-dimethylethanolamine <=> Phosphatidylcholine. S-Adenosyl-L-methionine + Phosphatidyl-N-dimethylethanolamine <=> S-Adenosyl-L-homocysteine + Phosphatidylcholine (R01320, EC 2.1.1.71). Catalysed by phosphatidylethanolamine/phosphatidyl-N-methylethanolamine N-methyltransferase: G3545_15855, G3545_18355, G3545_27830.
ADP <=> ATP. ATP + NDP <=> ADP + Nucleoside triphosphate (R00331, EC 2.7.4.6). Catalysed by nucleoside-diphosphate kinase: ndk (G3545_05955).
L-Glutamate 5-semialdehyde <=> L-Glutamyl 5-phosphate. L-Glutamate 5-semialdehyde + Orthophosphate + NADP+ <=> L-Glutamyl 5-phosphate + NADPH + H+ (R03313, EC 1.2.1.41). Catalysed by glutamate-5-semialdehyde dehydrogenase: G3545_21210.
N-Acetyl-L-glutamate 5-semialdehyde <=> N-Acetyl-L-glutamate 5-phosphate. N-Acetyl-L-glutamate 5-semialdehyde + Orthophosphate + NADP+ <=> N-Acetyl-L-glutamate 5-phosphate + NADPH + H+ (R03443, EC 1.2.1.38). Catalysed by N-acetyl-gamma-glutamyl-phosphate reductase: G3545_05580.
L-Ornithine <=> Putrescine. L-Ornithine <=> Putrescine + CO2 (R00670, EC 4.1.1.17). Catalysed by ornithine decarboxylase: G3545_17675.
